Glutathione metabolism in Latilactobacillus curvatus
Subsystem of Latilactobacillus_curvatus_ELA214059_testmultiplegenomes (TheMEMOLab/SalmonMicrobialGenomeAtlas_SMGA), a genome-scale metabolic model of Latilactobacillus curvatus. It holds 3 reactions and 2 genes.
The model file names no subsystems; reactions are grouped by the subsystem or pathway that their identifiers have in BiGG, VMH, KEGG or MetaCyc, so a group may be only a fragment of its pathway.

1. L cysteinylglycine dipeptidase, EC 3.4.11.1, 3.4.11.2, 3.4.11.23
   H2O + Cys Gly <-> Glycine + L-Cysteine  (cytosol)
   Genes: Latilactobacillus_curvatus_ELA214059__testmultiplegenomes.RAST.CDS.841

2. L glutamate L cysteine gamma ligase ADP forming, EC 6.3.2.2
   ATP + L-Glutamate + L-Cysteine -> ADP + Phosphate + H+ + Gamma-L-Glutamyl-L-cysteine  (cytosol)
   Genes: Latilactobacillus_curvatus_ELA214059__testmultiplegenomes.RAST.CDS.1225

3. gamma L glutamyl L cysteine glycine ligase ADP forming, EC 6.3.2.3
   ATP + Glycine + Gamma-L-Glutamyl-L-cysteine -> ADP + Phosphate + H+ + Reduced glutathione  (cytosol)
   Genes: Latilactobacillus_curvatus_ELA214059__testmultiplegenomes.RAST.CDS.1225

Genes: Latilactobacillus_curvatus_ELA214059__testmultiplegenomes.RAST.CDS.1225, Latilactobacillus_curvatus_ELA214059__testmultiplegenomes.RAST.CDS.841